272944.4 (emmamglass/PATHGENN): Pentose phosphate pathway
Organism: Rickettsia conorii str. Malish 7
4 reactions and 7 genes.
The model file names no subsystems; reactions are grouped by the subsystem or pathway that their identifiers have in BiGG, VMH, KEGG or MetaCyc, so a group may be only a fragment of its pathway.
Identifiers like rmi:RMB_00530 are KEGG genes, often of other species, which seem to stand in for this genome's matching genes.

- ribose-5-phosphate + ATP <-> PRPP + AMP + H+ in the cytosol. 5-phosphoribose pyrophosphorylase (EC 2.7.6.1), encoded by rmi:RMB_00530 or rpp:MC1_00710 or rco:RC0125 or ram:MCE_01240.
- Ribose 1-phosphate <-> alpha-D-Ribose 5-phosphate in the cytosol. Phosphoglucomutase (EC 5.4.2.2, 5.4.2.7), encoded by scou:SCORR_v1c07590.
- ribose-5-phosphate <-> D-Ribulose5-phosphate in the cytosol. 5-phosphoribose isomerase (EC 5.3.1.6), encoded by rco:RC0402.
- deoxyribose-5-phosphate <-> Glyceraldehyde3-phosphate + Acetaldehyde in the cytosol. 2-Deoxy-D-Ribose-5-Phosphate Acetaldehyde-Lyase (D-Glyceraldehyde-3-Phosphate-Forming) (EC 4.1.2.4), encoded by tid:Thein_0176.

Genes: rmi:RMB_00530, rpp:MC1_00710, rco:RC0125, ram:MCE_01240, scou:SCORR_v1c07590, rco:RC0402, tid:Thein_0176